SRR9206047.asm1 (Gibbons-Lab/2021_microbiome_course_data): PHAs Metabolism
Organism: an organism or community that the file does not name
95 reactions and 3 genes.
The model file names no subsystems; reactions are grouped by the subsystem or pathway that their identifiers have in BiGG, VMH, KEGG or MetaCyc, so a group may be only a fragment of its pathway.

1. 3 Hydroxyacyl ACPCoA Transacylase
   (R)-3-Hydroxyoctanoyl-[acyl-carrier protein] + Coenzyme A <=> Acyl carrier protein + (R)-Hydroxyoctanoyl-CoA  (cytosol)
   MetaNetX MNXR94875

2. 3 hydroxyacyl Coa dehydratase   3R  3 hydroxyoctanoyl CoA
   (R)-Hydroxyoctanoyl-CoA <=> H2O + Trans-Oct-2-enoyl-CoA  (cytosol)
   Genes: k141_181_9

3. R hydroxy acyl CoA thioesterase  C80
   (R)-Hydroxyoctanoyl-CoA + H2O => 3 hydroxyoctanoic acid + Coenzyme A + H+  (cytosol)

4. R 3 Hydroxyacid Acyl CoA Synthetase  C80
   3 hydroxyoctanoic acid + ATP + Coenzyme A => (R)-Hydroxyoctanoyl-CoA + AMP + Diphosphate  (cytosol)
   Genes: k141_151_23

5. 3R  3 Hydroxyacyl CoANADP oxidoreductase, EC 1.1.1.36
   3-Oxooctanoyl-CoA + H+ + Nicotinamide adenine dinucleotide phosphate - reduced <=> (R)-Hydroxyoctanoyl-CoA + Nicotinamide adenine dinucleotide phosphate  (cytosol)
   Genes: k141_43_25
   MetaNetX MNXR104024

6. R 3 Hydroxyacid Acyl CoA Synthetase  C40
   ATP + (R)-3-Hydroxybutanoate + Coenzyme A => (R)-3-Hydroxybutyryl-CoA + AMP + Diphosphate  (cytosol)
   Genes: k141_151_23

7. 3R  3 Hydroxyacyl CoANADP oxidoreductase, EC 1.1.1.36
   3-Oxodecanoyl-CoA + H+ + Nicotinamide adenine dinucleotide phosphate - reduced <=> (R)-Hydroxydecanoyl-CoA + Nicotinamide adenine dinucleotide phosphate  (cytosol)
   Genes: k141_43_25
   MetaNetX MNXR104020

8. 3 hydroxyacyl Coa dehydratase   3R  3 hydroxydecanoyl CoA
   (R)-Hydroxydecanoyl-CoA <=> Trans-Dec-2-enoyl-CoA + H2O  (cytosol)
   Genes: k141_181_9

9. R hydroxy acyl CoA thioesterase  C100
   (R)-Hydroxydecanoyl-CoA + H2O => 3 hydroxydecanoic acid + Coenzyme A + H+  (cytosol)

10. R 3 Hydroxyacid Acyl CoA Synthetase  C100
   3 hydroxydecanoic acid + ATP + Coenzyme A => (R)-Hydroxydecanoyl-CoA + AMP + Diphosphate  (cytosol)
   Genes: k141_151_23

11. 3R  3 Hydroxyacyl CoANADP oxidoreductase
   3 oxo 4Z decenoyl CoA + H+ + Nicotinamide adenine dinucleotide phosphate - reduced <=> 3 Hydroxy 4Z decenoyl CoA + Nicotinamide adenine dinucleotide phosphate  (cytosol)
   Genes: k141_43_25

12. 3 hydroxyacyl Coa dehydratase   R  3 hydroxy  4Z  decenyl CoA
   3 Hydroxy 4Z decenoyl CoA <=> 2 trans 4 cis decadienoyl CoA + H2O  (cytosol)
   Genes: k141_181_9

13. R hydroxy phenyl acyl CoA thioesterase  C101
   3 Hydroxy 4Z decenoyl CoA + H2O => 3 Hydroxy 4Z decenic acid + Coenzyme A + H+  (cytosol)

14. R 3 Hydroxyacid Acyl CoA Synthetase  C101
   3 Hydroxy 4Z decenic acid + ATP + Coenzyme A => 3 Hydroxy 4Z decenoyl CoA + AMP + Diphosphate  (cytosol)
   Genes: k141_151_23

15. R  Hydroxyacyl CoANADP oxidoreductase
   3-Oxododecanoyl-CoA + H+ + Nicotinamide adenine dinucleotide phosphate - reduced <=> (R)-3-Hydroxydodecanoyl-CoA + Nicotinamide adenine dinucleotide phosphate  (cytosol)
   Genes: k141_43_25
   Rhea 45848, 45849; MetaNetX MNXR104021

16. 3 hydroxyacyl Coa dehydratase   3R  3 hydroxydodecanoyl CoA
   (R)-3-Hydroxydodecanoyl-CoA <=> Trans-Dodec-2-enoyl-CoA + H2O  (cytosol)
   Genes: k141_181_9

17. R hydroxy acyl CoA thioesterase  C120
   (R)-3-Hydroxydodecanoyl-CoA + H2O => 3 Hydroxydodecanoic acid + Coenzyme A + H+  (cytosol)

18. R 3 Hydroxyacid Acyl CoA Synthetase  C120
   3 Hydroxydodecanoic acid + ATP + Coenzyme A => (R)-3-Hydroxydodecanoyl-CoA + AMP + Diphosphate  (cytosol)
   Genes: k141_151_23

19. R  Hydroxyacyl CoANADP oxidoreductase
   3 oxo 5Z dodedecenyl CoA + H+ + Nicotinamide adenine dinucleotide phosphate - reduced <=> (R)-Hydroxydodecanoyl-5-en-CoA + Nicotinamide adenine dinucleotide phosphate  (cytosol)
   Genes: k141_43_25

20. 3 hydroxyacyl Coa dehydratase   3R  3 hydroxy  5Z  dodedecenyl CoA
   (R)-Hydroxydodecanoyl-5-en-CoA <=> Trans cis dodedeca 2 5 dienoyl CoA + H2O  (cytosol)
   Genes: k141_181_9

21. R hydroxy acyl CoA thioesterase  C121
   (R)-Hydroxydodecanoyl-5-en-CoA + H2O => 3 Hydroxydodecanoic 5 en acid + Coenzyme A + H+  (cytosol)

22. R 3 Hydroxyacid Acyl CoA Synthetase  C121
   3 Hydroxydodecanoic 5 en acid + ATP + Coenzyme A => (R)-Hydroxydodecanoyl-5-en-CoA + AMP + Diphosphate  (cytosol)
   Genes: k141_151_23

23. R  Hydroxyacyl CoANADP oxidoreductase
   3 oxo 6Z dodedecenyl CoA + H+ + Nicotinamide adenine dinucleotide phosphate - reduced <=> 3 hydroxy 6Z dodedecenyl CoA + Nicotinamide adenine dinucleotide phosphate  (cytosol)
   Genes: k141_43_25

24. 3 hydroxyacyl Coa dehydratase   R  3 hydroxy  6Z  dodedecenyl CoA
   3 hydroxy 6Z dodedecenyl CoA <=> Trans cis dodedec 2 6 dienoyl CoA + H2O  (cytosol)
   Genes: k141_181_9

25. R hydroxy acyl CoA thioesterase  C121d6
   3 hydroxy 6Z dodedecenyl CoA + H2O => 3 Hydroxydodecanoic 6 en acid + Coenzyme A + H+  (cytosol)

26. R 3 Hydroxyacid Acyl CoA Synthetase  C121d6
   3 Hydroxydodecanoic 6 en acid + ATP + Coenzyme A => 3 hydroxy 6Z dodedecenyl CoA + AMP + Diphosphate  (cytosol)
   Genes: k141_151_23

27. 3R  3 Hydroxyacyl CoANADP oxidoreductase, EC 1.1.1.36
   3-Oxotetradecanoyl-CoA + H+ + Nicotinamide adenine dinucleotide phosphate - reduced <=> (R)-3-hydroxytetradecanoyl-coa + Nicotinamide adenine dinucleotide phosphate  (cytosol)
   Genes: k141_43_25
   MetaNetX MNXR104022

28. 3 hydroxyacyl Coa dehydratase   3R  3 hydroxytetradecanoyl CoA
   (R)-3-hydroxytetradecanoyl-coa <=> H2O + Trans-Tetradec-2-enoyl-CoA  (cytosol)
   Genes: k141_181_9

29. R hydroxy acyl CoA thioesterase  C140
   (R)-3-hydroxytetradecanoyl-coa + H2O => 3 Hydroxytetradecanoic acid + Coenzyme A + H+  (cytosol)

30. R 3 Hydroxyacid Acyl CoA Synthetase  C140
   3 Hydroxytetradecanoic acid + ATP + Coenzyme A => (R)-3-hydroxytetradecanoyl-coa + AMP + Diphosphate  (cytosol)
   Genes: k141_151_23

31. R  Hydroxyacyl CoANADP oxidoreductase
   3 oxo 5Z tetradecenyl CoA + H+ + Nicotinamide adenine dinucleotide phosphate - reduced <=> 3 hydroxy 5Z tetradecenyl CoA + Nicotinamide adenine dinucleotide phosphate  (cytosol)
   Genes: k141_43_25

32. 3 hydroxyacyl Coa dehydratase   3R  3 hydroxy  5Z  tetradecenyl CoA
   3 hydroxy 5Z tetradecenyl CoA <=> H2O + Trans cis tetradeca 2 5 dienoyl CoA  (cytosol)
   Genes: k141_181_9

33. R hydroxy acyl CoA thioesterase  C141
   3 hydroxy 5Z tetradecenyl CoA + H2O => 3 hydroxy 5Z tetradecenic acid + Coenzyme A + H+  (cytosol)

34. R 3 Hydroxyacid Acyl CoA Synthetase  C141
   3 hydroxy 5Z tetradecenic acid + ATP + Coenzyme A => 3 hydroxy 5Z tetradecenyl CoA + AMP + Diphosphate  (cytosol)
   Genes: k141_151_23

35. R  Hydroxyacyl CoANADP oxidoreductase
   3 oxo 7Z tetradecenyl CoA + H+ + Nicotinamide adenine dinucleotide phosphate - reduced <=> (R)-3-hydroxy-cis-myristol-7-eoyl-CoA + Nicotinamide adenine dinucleotide phosphate  (cytosol)
   Genes: k141_43_25

36. 3 hydroxyacyl Coa dehydratase   3R  3 hydroxy  7Z  tetradecenyl CoA
   (R)-3-hydroxy-cis-myristol-7-eoyl-CoA <=> H2O + Trans cis tetradeca 2 7 dienoyl CoA  (cytosol)
   Genes: k141_181_9

37. R hydroxy acyl CoA thioesterase  C141
   (R)-3-hydroxy-cis-myristol-7-eoyl-CoA + H2O => 3 hydroxy cis myristol 7 en + Coenzyme A + H+  (cytosol)

38. R 3 Hydroxyacid Acyl CoA Synthetase  C141
   3 hydroxy cis myristol 7 en + ATP + Coenzyme A => (R)-3-hydroxy-cis-myristol-7-eoyl-CoA + AMP + Diphosphate  (cytosol)
   Genes: k141_151_23

39. R  Hydroxyacyl CoANADP oxidoreductase
   3 oxo 5Z 8Z tetradec dienyl CoA + H+ + Nicotinamide adenine dinucleotide phosphate - reduced <=> 3 hydroxy 5Z 8Z tetradecedienyl CoA + Nicotinamide adenine dinucleotide phosphate  (cytosol)
   Genes: k141_43_25

40. 3 hydroxyacyl Coa dehydratase   3R  3 hydroxy 5Z 8Z  tetradecedienyl CoA
   3 hydroxy 5Z 8Z tetradecedienyl CoA <=> H2O + Trans cis cis tetradec 2 5 8 trienoyl CoA  (cytosol)
   Genes: k141_181_9

41. R hydroxy acyl CoA thioesterase  C142
   3 hydroxy 5Z 8Z tetradecedienyl CoA + H2O => 3 hydroxy 5Z 8Z tetradecedienic acid + Coenzyme A + H+  (cytosol)

42. R 3 Hydroxyacid Acyl CoA Synthetase  C142
   3 hydroxy 5Z 8Z tetradecedienic acid + ATP + Coenzyme A => 3 hydroxy 5Z 8Z tetradecedienyl CoA + AMP + Diphosphate  (cytosol)
   Genes: k141_151_23

43. 3R  3 Hydroxyacyl CoANADP oxidoreductase, EC 1.1.1.36
   3-Oxohexanoyl-CoA + H+ + Nicotinamide adenine dinucleotide phosphate - reduced <=> (R)-Hydroxyhexanoyl-CoA + Nicotinamide adenine dinucleotide phosphate  (cytosol)
   Genes: k141_43_25
   MetaNetX MNXR104023

44. 3 hydroxyacyl Coa dehydratase   3R  3 hydroxyhexanoyl CoA
   (R)-Hydroxyhexanoyl-CoA <=> H2O + Trans-Hex-2-enoyl-CoA  (cytosol)
   Genes: k141_181_9

45. R hydroxy acyl CoA thioesterase  C60
   (R)-Hydroxyhexanoyl-CoA + H2O => 3 hydroxyhexanoic acid + Coenzyme A + H+  (cytosol)

46. R 3 Hydroxyacid Acyl CoA Synthetase  C60
   3 hydroxyhexanoic acid + ATP + Coenzyme A => (R)-Hydroxyhexanoyl-CoA + AMP + Diphosphate  (cytosol)
   Genes: k141_151_23

47. 3R  3 Hydroxyacyl CoANADP oxidoreductase
   3 oxoheptanoyl CoA + H+ + Nicotinamide adenine dinucleotide phosphate - reduced <=> 3 Hydroxyheptanoyl CoA + Nicotinamide adenine dinucleotide phosphate  (cytosol)
   Genes: k141_43_25

48. 3 hydroxyacyl Coa dehydratase   3R  3 hydroxyheptanoyl CoA
   3 Hydroxyheptanoyl CoA <=> H2O + Hep 2 enoyl CoA  (cytosol)
   Genes: k141_181_9

49. R hydroxy acyl CoA thioesterase  C70
   3 Hydroxyheptanoyl CoA + H2O => 3 hydroxyheptanoic acid + Coenzyme A + H+  (cytosol)

50. R 3 Hydroxyacid Acyl CoA Synthetase  C70
   3 hydroxyheptanoic acid + ATP + Coenzyme A => 3 Hydroxyheptanoyl CoA + AMP + Diphosphate  (cytosol)
   Genes: k141_151_23

51. 3R  3 Hydroxyacyl CoANADP oxidoreductase
   3 Oxononanoyl CoA + H+ + Nicotinamide adenine dinucleotide phosphate - reduced <=> 3 Hydroxynonanoyl CoA + Nicotinamide adenine dinucleotide phosphate  (cytosol)
   Genes: k141_43_25

52. 3 hydroxyacyl Coa dehydratase   3R  3 hydroxynonanoyl CoA
   3 Hydroxynonanoyl CoA <=> H2O + Nona 2 enoyl CoA  (cytosol)
   Genes: k141_181_9

53. R hydroxy acyl CoA thioesterase  C90
   3 Hydroxynonanoyl CoA + H2O => 3 hydroxynonanoic acid + Coenzyme A + H+  (cytosol)

54. R 3 Hydroxyacid Acyl CoA Synthetase  C90
   3 hydroxynonanoic acid + ATP + Coenzyme A => 3 Hydroxynonanoyl CoA + AMP + Diphosphate  (cytosol)
   Genes: k141_151_23

55. R  Hydroxyacyl CoANADP oxidoreductase
   3 Oxophenyldecanoyl CoA + H+ + Nicotinamide adenine dinucleotide phosphate - reduced <=> 3 Hydroxyphenyldecanoyl CoA + Nicotinamide adenine dinucleotide phosphate  (cytosol)
   Genes: k141_43_25

56. 3 hydroxyacyl Coa dehydratase   3R  3 hydroxyphenyldecanoyl CoA
   3 Hydroxyphenyldecanoyl CoA <=> H2O + Phenyl deca 2 enoyl CoA  (cytosol)
   Genes: k141_181_9

57. R hydroxy phenyl acyl CoA thioesterase  Phenyl C100
   3 Hydroxyphenyldecanoyl CoA + H2O => 3 Hydroxy 10 phenyldecanoic acid + Coenzyme A + H+  (cytosol)

58. R 3 Hydroxyacid Acyl CoA Synthetase  Phenyl C100
   3 Hydroxy 10 phenyldecanoic acid + ATP + Coenzyme A => 3 Hydroxyphenyldecanoyl CoA + AMP + Diphosphate  (cytosol)
   Genes: k141_151_23

59. R  Hydroxyacyl CoANADP oxidoreductase
   3 Oxophenylbutanoyl CoA + H+ + Nicotinamide adenine dinucleotide phosphate - reduced <=> 3 Hydroxyphenylbutanoyl CoA + Nicotinamide adenine dinucleotide phosphate  (cytosol)
   Genes: k141_43_25

60. 3 hydroxyacyl Coa dehydratase   3R  3 hydroxyphenylbutanoyl CoA
   3 Hydroxyphenylbutanoyl CoA <=> H2O + 4 Phenyl but 2 enoyl CoA  (cytosol)
   Genes: k141_181_9

61. R hydroxy phenyl acyl CoA thioesterase  Phenyl C40
   3 Hydroxyphenylbutanoyl CoA + H2O => 3 Hydroxyphenylbutanoic acid + Coenzyme A + H+  (cytosol)

62. R 3 Hydroxyacid Acyl CoA Synthetase  Phenyl C40
   3 Hydroxyphenylbutanoic acid + ATP + Coenzyme A => 3 Hydroxyphenylbutanoyl CoA + AMP + Diphosphate  (cytosol)
   Genes: k141_151_23

63. R  Hydroxyacyl CoANADP oxidoreductase
   3 Oxophenylpentanoyl CoA + H+ + Nicotinamide adenine dinucleotide phosphate - reduced <=> 3 Hydroxyphenylpentanoyl CoA + Nicotinamide adenine dinucleotide phosphate  (cytosol)
   Genes: k141_43_25

64. 3 hydroxyacyl Coa dehydratase   3R  3 hydroxyphenylpentanoyl CoA
   3 Hydroxyphenylpentanoyl CoA <=> H2O + Phenyl pent 2 enoyl CoA  (cytosol)
   Genes: k141_181_9

65. R hydroxy phenyl acyl CoA thioesterase  Phenyl C50
   3 Hydroxyphenylpentanoyl CoA + H2O => 3 Hydroxy 5 phenylpentanoic acic + Coenzyme A + H+  (cytosol)

66. R 3 Hydroxyacid Acyl CoA Synthetase  Phenyl C50
   3 Hydroxy 5 phenylpentanoic acic + ATP + Coenzyme A => 3 Hydroxyphenylpentanoyl CoA + AMP + Diphosphate  (cytosol)
   Genes: k141_151_23

67. R  Hydroxyacyl CoANADP oxidoreductase
   3 Oxophenylhexanoyl CoA + H+ + Nicotinamide adenine dinucleotide phosphate - reduced <=> 3 Hydroxyphenylhexanoyl CoA + Nicotinamide adenine dinucleotide phosphate  (cytosol)
   Genes: k141_43_25

68. 3 hydroxyacyl Coa dehydratase   3R  3 hydroxyphenylhexanoyl CoA
   3 Hydroxyphenylhexanoyl CoA <=> H2O + Phenyl hexa 2 enoyl CoA  (cytosol)
   Genes: k141_181_9

69. R hydroxy phenyl acyl CoA thioesterase  Phenyl C60
   3 Hydroxyphenylhexanoyl CoA + H2O => 3 Hydroxy 6 phenylhexanoic acid + Coenzyme A + H+  (cytosol)

70. R 3 Hydroxyacid Acyl CoA Synthetase  Phenyl C60
   3 Hydroxy 6 phenylhexanoic acid + ATP + Coenzyme A => 3 Hydroxyphenylhexanoyl CoA + AMP + Diphosphate  (cytosol)
   Genes: k141_151_23

71. R  Hydroxyacyl CoANADP oxidoreductase
   3 Oxophenylheptanoyl CoA + H+ + Nicotinamide adenine dinucleotide phosphate - reduced <=> 3 Hydroxyphenylheptanoyl CoA + Nicotinamide adenine dinucleotide phosphate  (cytosol)
   Genes: k141_43_25

72. 3 hydroxyacyl Coa dehydratase   3R  3 hydroxyphenylheptanoyl CoA
   3 Hydroxyphenylheptanoyl CoA <=> H2O + Phenyl hepta 2 enoyl CoA  (cytosol)
   Genes: k141_181_9

73. R hydroxy phenyl acyl CoA thioesterase  Phenyl C70
   3 Hydroxyphenylheptanoyl CoA + H2O => 3 Hydroxy 7 phenylheptanoic acid + Coenzyme A + H+  (cytosol)

74. R 3 Hydroxyacid Acyl CoA Synthetase  Phenyl C70
   3 Hydroxy 7 phenylheptanoic acid + ATP + Coenzyme A => 3 Hydroxyphenylheptanoyl CoA + AMP + Diphosphate  (cytosol)
   Genes: k141_151_23

75. R  Hydroxyacyl CoANADP oxidoreductase
   3 Oxophenyloctanoyl CoA + H+ + Nicotinamide adenine dinucleotide phosphate - reduced <=> 3 Hydroxyphenyloctanoyl CoA + Nicotinamide adenine dinucleotide phosphate  (cytosol)
   Genes: k141_43_25

76. 3 hydroxyacyl Coa dehydratase   3R  3 hydroxyphenyloctanoyl CoA
   3 Hydroxyphenyloctanoyl CoA <=> H2O + Phenyl octa 2 enoyl CoA  (cytosol)
   Genes: k141_181_9

77. R hydroxy phenyl acyl CoA thioesterase  Phenyl C80
   3 Hydroxyphenyloctanoyl CoA + H2O => 3 Hydroxy 8 phenyloctanoic acid + Coenzyme A + H+  (cytosol)

78. R 3 Hydroxyacid Acyl CoA Synthetase  Phenyl C80
   3 Hydroxy 8 phenyloctanoic acid + ATP + Coenzyme A => 3 Hydroxyphenyloctanoyl CoA + AMP + Diphosphate  (cytosol)
   Genes: k141_151_23

79. R  Hydroxyacyl CoANADP oxidoreductase
   3 Oxophenylnonanoyl CoA + H+ + Nicotinamide adenine dinucleotide phosphate - reduced <=> 3 Hydroxyphenylnonanoyl CoA + Nicotinamide adenine dinucleotide phosphate  (cytosol)
   Genes: k141_43_25

80. 3 hydroxyacyl Coa dehydratase   3R  3 hydroxyphenylnonanoyl CoA
   3 Hydroxyphenylnonanoyl CoA <=> H2O + Phenyl nona 2 enoyl CoA  (cytosol)
   Genes: k141_181_9

81. R hydroxy phenyl acyl CoA thioesterase  Phenyl C90
   3 Hydroxyphenylnonanoyl CoA + H2O => 3 Hydroxy 9 phenylnonanoic acid + Coenzyme A + H+  (cytosol)

82. R 3 Hydroxyacid Acyl CoA Synthetase  Phenyl C90
   3 Hydroxy 9 phenylnonanoic acid + ATP + Coenzyme A => 3 Hydroxyphenylnonanoyl CoA + AMP + Diphosphate  (cytosol)
   Genes: k141_151_23

83. R  Hydroxyacyl CoANADP oxidoreductase
   3 Oxo 6 acetylthiohexanoyl CoA + H+ + Nicotinamide adenine dinucleotide phosphate - reduced <=> 3 Hydroxy 6 acetylthiohexanoyl CoA + Nicotinamide adenine dinucleotide phosphate  (cytosol)
   Genes: k141_43_25

84. 3 hydroxyacyl Coa dehydratase   3R  3 hydroxy 6 acetylthiohexanoyl CoA
   3 Hydroxy 6 acetylthiohexanoyl CoA <=> 6 acetylthiohex 2 enoyl CoA + H2O  (cytosol)
   Genes: k141_181_9

85. R hydroxy acetylthio acyl CoA thioesterase  Acetylthio C60
   3 Hydroxy 6 acetylthiohexanoyl CoA + H2O => 3 Hydroxy 6acetylthiohexanoic acid + Coenzyme A + H+  (cytosol)

86. R 3 Hydroxyacid Acyl CoA Synthetase  Acetylthio C60
   3 Hydroxy 6acetylthiohexanoic acid + ATP + Coenzyme A => 3 Hydroxy 6 acetylthiohexanoyl CoA + AMP + Diphosphate  (cytosol)
   Genes: k141_151_23

87. R 3 Hydroxyacid Acyl CoA Synthetase  C160
   3 Hydroxyhexadecanoic acid + ATP + Coenzyme A => 3 Hydroxyhexadecanoyl CoA + AMP + Diphosphate  (cytosol)
   Genes: k141_151_23

88. 3 hydroxyacyl Coa dehydratase   3R  3 hydroxyhexadecanoyl CoA
   3 Hydroxyhexadecanoyl CoA <=> H2O + Trans-Hexadec-2-enoyl-CoA  (cytosol)
   Genes: k141_181_9

89. R hydroxy acyl CoA thioesterase  C160
   3 Hydroxyhexadecanoyl CoA + H2O => 3 Hydroxyhexadecanoic acid + Coenzyme A + H+  (cytosol)

90. R 3 Hydroxyacid Acyl CoA Synthetase  C50
   3 Hydroxypentanoic acid + ATP + Coenzyme A => 3 Hydroxpypentoyl CoA + AMP + Diphosphate  (cytosol)
   Genes: k141_151_23

91. 3 hydroxyacyl Coa dehydratase   3R  3 hydroxypentanoyl CoA
   3 Hydroxpypentoyl CoA <=> H2O + Pent-2-enoyl-CoA  (cytosol)
   Genes: k141_181_9

92. R hydroxy acyl CoA thioesterase  C50
   3 Hydroxpypentoyl CoA + H2O => 3 Hydroxypentanoic acid + Coenzyme A + H+  (cytosol)

93. R 3 Hydroxyacid Acyl CoA Synthetase  Acetylthio C40
   3 Hydroxy 4 acetylthiobutanoic acid + ATP + Coenzyme A => 3 Hydroxy 4 acetylthiobutanyl CoA + AMP + Diphosphate  (cytosol)
   Genes: k141_151_23

94. 3 hydroxyacyl Coa dehydratase   3R  3 hydroxy 4 acetylthiobutanoyl CoA
   3 Hydroxy 4 acetylthiobutanyl CoA <=> 4 acetylthiobut 2 enoyl CoA + H2O  (cytosol)
   Genes: k141_181_9

95. R hydroxy acetylthio acyl CoA thioesterase  Acetylthio C40
   3 Hydroxy 4 acetylthiobutanyl CoA + H2O => 3 Hydroxy 4 acetylthiobutanoic acid + Coenzyme A + H+  (cytosol)

Genes: k141_151_23, k141_181_9, k141_43_25